One subsystem of E. coli iJR904 (bioasp/meneco-pp), a genome-scale metabolic model of an organism or community that the file does not name: 7 reactions.
The model file names no subsystems; reactions are grouped by the subsystem or pathway that their identifiers have in BiGG, VMH, KEGG or MetaCyc, so a group may be only a fragment of its pathway.

- Acetate + ATP C10H12N5O13P3 ⇌ ADP C10H12N5O10P2 + Acetyl phosphate in the cytosol. Acetate kinase (EC 2.7.2.1, 2.7.2.15), no gene assigned.
- Acetyl-CoA + Phosphate ⇌ Acetyl phosphate + CoA in the cytosol. Phosphotransacetylase (EC 2.3.1.8), no gene assigned.
- Acetate + ATP C10H12N5O13P3 + CoA → Diphosphate + AMP C10H12N5O7P + Acetyl-CoA in the cytosol. Acetyl-CoA synthetase (EC 6.2.1.1), no gene assigned.
- Acetyl-CoA + 2 H+ + 2 NADH ⇌ 2 NAD+ + Ethanol + CoA in the cytosol. Acetaldehyde dehydrogenase, no gene assigned.
- lac-D + NAD+ ⇌ Pyruvate + H+ + NADH in the cytosol. D-lactate dehydrogenase (EC 1.1.1.28), no gene assigned.
- CoA + Pyruvate → Formate + Acetyl-CoA in the cytosol. Pyruvate formate lyase (EC 2.3.1.54), no gene assigned.
- Formate + H+ → CO2 + Hydrogen in the cytosol. Formate-hydrogen lyase, no gene assigned.

Subsystem: Pyruvate metabolism